One subsystem of Cecum.out.p_ctg.gfa.seq.fa.len.circular.fa.152 (ParkinsonLab/ChickenGIT_modeling), a genome-scale metabolic model of an organism or community that the file does not name: 25 reactions and 1 gene.

reaction | equation | compartment | EC | gene rule | PMID
2,5-dioxopentanoate:NADP+ 5-oxidoreductase | H2O + NADP + 2,5-Dioxopentanoate <=> 2 H+ + NADPH + 2-Oxoglutarate | cytosol | 1.2.1.3, 1.1.1.70 | Cecum_out_p_ctg_gfa_seq_fa_len_circular__356751_358052 | -
Acetaldehyde:NAD+ oxidoreductase | H2O + NAD + Acetaldehyde => 2 H+ + NADH + Acetate | cytosol | 1.2.1.3, 1.1.1.70 | Cecum_out_p_ctg_gfa_seq_fa_len_circular__356751_358052 | -
3-aminopropanal:NAD+ oxidoreductase | 2 H+ + NADH + beta-Alanine <=> H2O + NAD + 3-Aminopropanal | cytosol | 1.2.1.3, 1.1.1.70 | Cecum_out_p_ctg_gfa_seq_fa_len_circular__356751_358052 | -
D-Glyceraldehyde:NAD+ oxidoreductase | H2O + NAD + D-Glyceraldehyde => 2 H+ + NADH + Glycerate | cytosol | 1.2.1.3, 1.1.1.70 | Cecum_out_p_ctg_gfa_seq_fa_len_circular__356751_358052 | -
4-Aminobutyraldehyde:NAD+ oxidoreductase | H2O + NADP + 4-Aminobutanal => 2 H+ + NADPH + GABA | cytosol | 1.2.1.3, 1.1.1.70 | Cecum_out_p_ctg_gfa_seq_fa_len_circular__356751_358052 | -
4-aminobutanal:NAD+ 1-oxidoreductase | H2O + NAD + 4-Aminobutanal => 2 H+ + NADH + GABA | cytosol | 1.2.1.3, 1.1.1.70 | Cecum_out_p_ctg_gfa_seq_fa_len_circular__356751_358052 | -
Indole-3-acetaldehyde:NAD+ oxidoreductase | H2O + NAD + Indoleacetaldehyde <=> 2 H+ + NADH + Indoleacetate | cytosol | 1.2.1.3, 1.1.1.70 | Cecum_out_p_ctg_gfa_seq_fa_len_circular__356751_358052 | -
2-Propyn-1-al:NAD+ oxidoreductase | H2O + NAD + 2-Propyn-1-al <=> 2 H+ + NADH + Propynoate | cytosol | 1.2.1.3, 1.1.1.70 | Cecum_out_p_ctg_gfa_seq_fa_len_circular__356751_358052 | -
D-Glucuronolactone:NAD+ oxidoreductase | 2 H2O + NAD + Glucurone => 3 H+ + NADH + D-Glucarate | cytosol | 1.2.1.3, 1.1.1.70 | Cecum_out_p_ctg_gfa_seq_fa_len_circular__356751_358052 | -
4-Trimethylammoniobutanal:NAD+ 1-oxidoreductase | H2O + NAD + 4-Trimethylammoniobutanal <=> 2 H+ + NADH + gamma-butyrobetaine | cytosol | 1.2.1.3, 1.1.1.70 | Cecum_out_p_ctg_gfa_seq_fa_len_circular__356751_358052 | -
3,4-Dihydroxyphenylacetaldehyde:NAD+ oxidoreductase | H2O + NAD + Protocatechuatealdehyde <=> 2 H+ + NADH + Homoprotocatechuate | cytosol | 1.2.1.3, 1.1.1.70 | Cecum_out_p_ctg_gfa_seq_fa_len_circular__356751_358052 | -
(S)-Methylmalonate semialdehyde:NAD+ oxidoreductase | H2O + NAD + 3-Oxo-2-methylpropanoate <=> 2 H+ + NADH + Methylmalonate | cytosol | 1.2.1.3, 1.1.1.70 | Cecum_out_p_ctg_gfa_seq_fa_len_circular__356751_358052 | -
Imidazole acetaldehyde:NAD+ oxidoreductase | H2O + NAD + Imidazole acetaldehyde <=> 2 H+ + NADH + 4-Imidazoleacetate | cytosol | 1.2.1.3, 1.1.1.70 | Cecum_out_p_ctg_gfa_seq_fa_len_circular__356751_358052 | -
3alpha,7alpha-Dihydroxy-5beta-cholestan-26-al:NAD+ oxidoreductase | H2O + NAD + 3alpha,7alpha-Dihydroxy-5beta-cholestan-26-al <=> 2 H+ + NADH + 3alpha,7alpha-Dihydroxy-5beta-cholestanate | cytosol | 1.2.1.3, 1.1.1.70 | Cecum_out_p_ctg_gfa_seq_fa_len_circular__356751_358052 | -
3,4-Dihydroxymandelaldehyde:NAD+ oxidoreductase | H2O + NAD + 3,4-Dihydroxymandelaldehyde <=> 2 H+ + NADH + Dihydroxymandelic acid | cytosol | 1.2.1.3, 1.1.1.70 | Cecum_out_p_ctg_gfa_seq_fa_len_circular__356751_358052 | -
3-Methoxy-4-hydroxyphenylglycolaldehyde:NAD+ oxidoreductase | H2O + NAD + 3-Methoxy-4-hydroxyphenylglycolaldehyde <=> 2 H+ + NADH + Vanillylmandelic acid | cytosol | 1.2.1.3, 1.1.1.70 | Cecum_out_p_ctg_gfa_seq_fa_len_circular__356751_358052 | -
5-Hydroxyindoleacetaldehyde:NAD+ oxidoreductase | H2O + NAD + 5-Hydroxyindoleacetaldehyde <=> 2 H+ + NADH + 5-Hydroxyindoleacetate | cytosol | 1.2.1.3, 1.1.1.70 | Cecum_out_p_ctg_gfa_seq_fa_len_circular__356751_358052 | -
N4-Acetylaminobutanal:NAD+ oxidoreductase | H2O + NAD + N4-Acetylaminobutanal <=> 2 H+ + NADH + 4-Acetamidobutanoate | cytosol | 1.2.1.3, 1.1.1.70 | Cecum_out_p_ctg_gfa_seq_fa_len_circular__356751_358052 | -
Chloroacetaldehyde:NAD+ oxidoreductase | H2O + NAD + 2-Chloroethanal <=> 2 H+ + NADH + Chloroacetic acid | cytosol | 1.2.1.3, 1.1.1.70 | Cecum_out_p_ctg_gfa_seq_fa_len_circular__356751_358052 | -
Aldehyde:NAD+ oxidoreductase | H2O + NAD + Perillaldehyde <=> 2 H+ + NADH + Perillic acid | cytosol | 1.2.1.3, 1.1.1.70 | Cecum_out_p_ctg_gfa_seq_fa_len_circular__356751_358052 | -
1-octanal dehydrogenase (NAD+) | H2O + NAD + octanal <=> 2 H+ + NADH + octanoate | cytosol | 1.2.1.3, 1.1.1.70 | Cecum_out_p_ctg_gfa_seq_fa_len_circular__356751_358052 | -
fatty aldehyde dehydrogenase | H2O + NAD + 1-Octanal <=> 2 H+ + NADH + octanoate | cytosol | 1.2.1.3, 1.1.1.70 | Cecum_out_p_ctg_gfa_seq_fa_len_circular__356751_358052 | -
aldehyde dehydrogenase, putative / antiquitin, putative | H2O + NADP + Acetaldehyde => 2 H+ + NADPH + Acetate | cytosol | 1.2.1.3, 1.1.1.70 | Cecum_out_p_ctg_gfa_seq_fa_len_circular__356751_358052 | -
3-Butyn-1-al:NAD+ oxidoreductase | H2O + NAD + 3-Butyn-1-al <=> 2 H+ + NADH + 3-Butynoate | cytosol | 1.2.1.3, 1.1.1.70 | Cecum_out_p_ctg_gfa_seq_fa_len_circular__356751_358052 | -
ALDEHYDE DEHYDROGENASE | H2O + NAD + 2-Oxopropanal => Pyruvate + 2 H+ + NADH | cytosol | 1.2.1.3, 1.1.1.70 | Cecum_out_p_ctg_gfa_seq_fa_len_circular__356751_358052 | -

Subsystem: limonene degradation IV (anaerobic)